Fatty acid activation in an organism or community that the file does not name
Subsystem of BC03LN_64 (blhansen/GEM_method_review), a genome-scale metabolic model of an organism or community that the file does not name. It holds 7 reactions and 5 genes.
The model file names no subsystems; reactions are grouped by the subsystem or pathway that their identifiers have in BiGG, VMH, KEGG or MetaCyc, so a group may be only a fragment of its pathway.

1. fatty-acid--CoA ligase
   ATP(4-) + coenzyme A(4-) + pentadecanoic acid ⇌ AMP(2-) + diphosphate(3-) + pentadecanoyl Coenzyme A  (cytoplasm)
   Genes: HGNC:3571 or HGNC:3569 or HGNC:3570 or HGNC:3570 or HGNC:16496 or HGNC:16496

2. fatty-acid--CoA ligase
   ATP(4-) + coenzyme A(4-) + margarate ⇌ AMP(2-) + heptadecanoyl coa + diphosphate(3-)  (cytoplasm)
   Genes: HGNC:3571 or HGNC:3569 or HGNC:3570 or HGNC:3570 or HGNC:16496 or HGNC:16496

3. fatty-acid--CoA ligase, EC 6.2.1.3
   ATP(4-) + coenzyme A(4-) + alpha-linolenate ⇌ AMP(2-) + alpha-linolenoyl-CoA + diphosphate(3-)  (cytoplasm)
   Genes: HGNC:3569

4. fatty-acid--CoA ligase
   ATP(4-) + coenzyme A(4-) + all-cis-octadeca-6,9,12,15-tetraenoic acid ⇌ AMP(2-) + diphosphate(3-) + (6Z,9Z,12Z,15Z)-octadecatetraenoyl-CoA(4-)  (cytoplasm)
   Genes: HGNC:3569

5. fatty-acid--CoA ligase
   ATP(4-) + coenzyme A(4-) + icosatetraenoic acid ⇌ AMP(2-) + (8Z,11Z,14Z,17Z)-icosatetraenoyl-CoA(4-) + diphosphate(3-)  (cytoplasm)
   Genes: HGNC:3569

6. fatty-acid--CoA ligase
   ATP(4-) + coenzyme A(4-) + all-cis-5,8,11,14,17-icosapentaenoate ⇌ AMP(2-) + diphosphate(3-) + (5Z,8Z,11Z,14Z,17Z)-icosapentaenoyl-CoA(4-)  (cytoplasm)
   Genes: HGNC:3569 or HGNC:16496

7. fatty-acid--CoA ligase (hexadecenoate)
   ATP(4-) + coenzyme A(4-) + palmitoleate → AMP(2-) + (E)-hexadec-2-enoyl-CoA(4-) + diphosphate(3-)  (cytoplasm)
   Genes: HGNC:24174 or HGNC:3569